Methylglyoxal Metabolism in Escherichia coli O141:H4 (genome 2861806.3)
Subsystem of BiGGr 2861806_3, a genome-scale metabolic model of Escherichia coli O141:H4 (genome 2861806.3). It holds 9 reactions and 10 genes.
The model file names no subsystems; reactions are grouped by the subsystem or pathway that their identifiers have in BiGG, VMH, KEGG or MetaCyc, so a group may be only a fragment of its pathway.

reaction | equation | compartment | EC | gene rule | PMID
methylglyoxal synthase | glycerone phosphate(2-) => methylglyoxal + phosphate | cytosol | 4.2.3.3 | KGFGGBIC_03079 | -
lactoylglutathione lyase | glutathionate(1-) + methylglyoxal => (R)-S-lactoylglutathionate(1-) | cytosol | 4.4.1.5 | KGFGGBIC_02260 | -
hydroxyacylglutathione hydrolase | H2O + (R)-S-lactoylglutathionate(1-) => glutathionate(1-) + hydron + (R)-lactate | cytosol | 3.1.2.6 | KGFGGBIC_03850 | -
aldose reductase (methylglyoxal) | hydron + methylglyoxal + NADPH(4-) => hydroxyacetone + NADP(3-) | cytosol | 1.1.1, 1.1.1.- | KGFGGBIC_00684 or KGFGGBIC_03855 or KGFGGBIC_02128 or KGFGGBIC_00693 | -
L-Lactaldehyde:NADP+ 1-oxidoreductase | hydron + methylglyoxal + NADPH(4-) => (S)-lactaldehyde + NADP(3-) | cytosol | 1.1.1.283, 1.2.1.49 | - | -
D-Lactaldehyde:NAD+ 1-oxidoreductase | hydron + methylglyoxal + NADH(2-) => (R)-lactaldehyde + NAD(1-) | cytosol | 1.1.1.78, 1.1.1.79 | KGFGGBIC_04619 | -
aldose reductase (methylglyoxal) (nadh) | hydron + methylglyoxal + NADH(2-) => hydroxyacetone + NAD(1-) | cytosol | - | KGFGGBIC_02138 | -
glyoxalase III | H2O + methylglyoxal => hydron + (R)-lactate | cytosol | 4.2.1.130 | KGFGGBIC_01891 | -
Aminoacetone:oxygen oxidoreductase(deaminating)(flavin-containing) | ammonioacetone + H2O + dioxygen => hydrogen peroxide + methylglyoxal + ammonium | cytosol | 1.4.3.21, 1.4.3.4, 1.4.3.6 | - | -